Pathway: Degradation of aromatic compounds - Podospora bellae-mahoneyi
KEGG pathway pbel01220
Organism: Podospora bellae-mahoneyi (Eukaryotes > Fungi > Ascomycetes > Sordariomycetes)
The steps and any description are KEGG's general ones. This genome's genes are matched to them by orthology.
Only part of this genome's gene assignments is listed here.
Class: Pathway map

[Reactions]
Catechol => cis,cis-Muconate. Catechol + Oxygen <=> cis,cis-Muconate (R00817, EC 1.13.11.1). Catalysed by catechol 1,2-dioxygenase: QC761_407145, QC761_709460.
4-Methylcatechol => 3-Methyl-cis,cis-hexadienedioate. 4-Methylcatechol + Oxygen <=> 3-Methyl-cis,cis-hexadienedioate (R05299, EC 1.13.11.1). Catalysed by catechol 1,2-dioxygenase: QC761_407145, QC761_709460.
Benzoate => 4-Hydroxybenzoate. Benzoate + [Reduced NADPH---hemoprotein reductase] + Oxygen <=> 4-Hydroxybenzoate + [Oxidized NADPH---hemoprotein reductase] + H2O (R01295, EC 1.14.14.92). Catalysed by benzoate 4-monooxygenase: QC761_207780.
2-Carboxy-2,5-dihydro-5-oxofuran-2-acetate => 2-Oxo-2,3-dihydrofuran-5-acetate. 2-Carboxy-2,5-dihydro-5-oxofuran-2-acetate <=> 2-Oxo-2,3-dihydrofuran-5-acetate + CO2 (R03470, EC 4.1.1.44). Catalysed by 4-carboxymuconolactone decarboxylase: QC761_001120.
Salicylate => Catechol. Salicylate + Oxygen + NADH + H+ <=> Catechol + CO2 + NAD+ + H2O (R00818, EC 1.14.13.1). Catalysed by salicylate hydroxylase: QC761_300080, QC761_507200.
6-Hydroxyhexanoic acid => Adipate semialdehyde. 6-Hydroxyhexanoic acid + NADP+ <=> Adipate semialdehyde + NADPH + H+ (R05231, EC 1.1.1.2). Catalysed by alcohol dehydrogenase (NADP+): QC761_311270, QC761_409480, QC761_704560.
1-Hydroxy-2-naphthoate => Naphthalene-1,2-diol. 1-Hydroxy-2-naphthoate + NADH + H+ + Oxygen <=> Naphthalene-1,2-diol + CO2 + NAD+ + H2O (R05632, EC 1.14.13.1). Catalysed by salicylate hydroxylase: QC761_300080, QC761_507200.
3-Methylsalicylate => 2,3-Dihydroxytoluene. 3-Methylsalicylate + Oxygen + NADH + H+ <=> 2,3-Dihydroxytoluene + NAD+ + CO2 + H2O (R06915, EC 1.14.13.1). Catalysed by salicylate hydroxylase: QC761_300080, QC761_507200.
1-Hydroxymethylnaphthalene => 1-Naphthaldehyde. 1-Hydroxymethylnaphthalene + NAD+ <=> 1-Naphthaldehyde + NADH + H+ (R06917, EC 1.1.1.1). Catalysed by S-(hydroxymethyl)glutathione dehydrogenase / alcohol dehydrogenase: FDH1_1 (QC761_202190); alcohol dehydrogenase, propanol-preferring: ADH1_1 (QC761_122350), ADH1_2 (QC761_307460).
(2-Naphthyl)methanol => 2-Naphthaldehyde. (2-Naphthyl)methanol + NAD+ <=> 2-Naphthaldehyde + NADH + H+ (R06927, EC 1.1.1.1). Catalysed by S-(hydroxymethyl)glutathione dehydrogenase / alcohol dehydrogenase: FDH1_1; alcohol dehydrogenase, propanol-preferring: ADH1_1, ADH1_2.
